alpha-Linolenic acid metabolism - Staphylococcus aureus subsp. aureus FDAARGOS_5
KEGG pathway sauf00592
Organism: Staphylococcus aureus subsp. aureus FDAARGOS_5 (Prokaryotes > Bacteria > Bacilli > Staphylococcus)
Derived from the reference map by orthology, which does not show that the pathway is active here.
Class: Metabolism > Lipid metabolism

## Reactions
- 3-Oxo-OPC8-CoA => OPC6-CoA. OPC6-CoA + Acetyl-CoA <=> CoA + 3-Oxo-OPC8-CoA (R07891, EC 2.3.1.16). Catalysed by acetyl-CoA acyltransferase: X998_0206.
- 3-Oxo-OPC6-CoA => OPC4-CoA. OPC4-CoA + Acetyl-CoA <=> CoA + 3-Oxo-OPC6-CoA (R07895, EC 2.3.1.16). Catalysed by acetyl-CoA acyltransferase: X998_0206.
- 3-Oxo-OPC4-CoA => (+)-7-Isojasmonic acid CoA. (+)-7-Isojasmonic acid CoA + Acetyl-CoA <=> CoA + 3-Oxo-OPC4-CoA (R07899, EC 2.3.1.16). Catalysed by acetyl-CoA acyltransferase: X998_0206.
